AGORA2 Escherichia coli str K 12 substr MDS42: Fructose and mannose metabolism
Organism: Escherichia coli str K 12 substr MDS42
14 reactions and 12 genes.

1. D-Fructose 1-Phosphate D-Glyceraldehyde-3-Phosphate-Lyase (FBA2), EC 4.1.2.13
   D-Fructose 1-phosphate <-> Dihydroxyacetone phosphate + D-Glyceraldehyde  (cytosol)
   Genes: ECMDS42_RS12410

2. L-fuculose 1-phosphate aldolase (FCLPA), EC 4.1.2.17
   L-Fuculose 1-phosphate <-> Dihydroxyacetone phosphate + (S)-lactaldehyde  (cytosol)
   Genes: ECMDS42_RS11815

3. Rhamnulose-1-phosphate aldolase (RMPA), EC 4.1.2.19
   L-Rhamnulose 1-phosphate <-> Dihydroxyacetone phosphate + (S)-lactaldehyde  (cytosol)
   Genes: ECMDS42_RS17110

4. L-fucose isomerase (FCI), EC 5.3.1.25
   L-fucose <-> L-fuculose  (cytosol)
   Genes: ECMDS42_RS11825

5. L-fuculokinase (FCLK), EC 2.7.1.51
   ATP + L-fuculose -> ADP + L-Fuculose 1-phosphate + H+  (cytosol)
   Genes: ECMDS42_RS11830

6. Hexokinase (D-Mannose:ATP) (HEX4), EC 2.7.1.1, 2.7.1.7
   ATP + D-Mannose -> ADP + H+ + D-Mannose 6-phosphate  (cytosol)

7. Mannose-6-Phosphate Isomerase (MAN6PI), EC 5.3.1.8
   D-Mannose 6-phosphate <-> D-Fructose 6-phosphate  (cytosol)
   Genes: ECMDS42_RS06600

8. mannitol-1-phosphate 5-dehydrogenase (M1PD), EC 1.1.1.17
   D-Mannitol 1-phosphate + NAD+ <-> D-Fructose 6-phosphate + H+ + NADH  (cytosol)
   Genes: ECMDS42_RS15550

9. sorbitol-6-phosphate dehydrogenase (SBTPD), EC 1.1.1.140
   NAD+ + D-Sorbitol 6-phosphate <-> D-Fructose 6-phosphate + H+ + NADH  (cytosol)
   Genes: ECMDS42_RS11330

10. Alpha-galactosidase (EC 3.2.1.22) (MANA4)
   H2O + mannotriose (beta-1,4) <-> D-Galactose + Melibiose  (cytosol)
   Genes: ECMDS42_RS18255

11. L-rhamnose isomerase (RMI), EC 5.3.1.14
   L-Rhamnose <-> L-Rhamnulose  (cytosol)
   Genes: ECMDS42_RS17115

12. rhamnulokinase (RMK), EC 2.7.1.5
   ATP + L-Rhamnulose -> ADP + H+ + L-Rhamnulose 1-phosphate  (cytosol)
   Genes: ECMDS42_RS17120

13. xylose isomerase (XYLI2), EC 5.3.1.5
   D-glucose <-> D-Fructose  (cytosol)
   Genes: ECMDS42_RS15385

14. Hexokinase (D-Fructose:ATP) (HEX7), EC 2.7.1.1, 2.7.1.4
   ATP + D-Fructose -> ADP + D-Fructose 6-phosphate + H+  (cytosol)